Pathway: Biosynthesis of secondary metabolites - Rahnella bonaserana (part 1 of 3)
KEGG pathway rbon01110
Organism: Rahnella bonaserana (Prokaryotes > Bacteria > Enterobacteria > Rahnella)
Genes are placed on KEGG's reference pathway by orthology. The organism may not use every step.
Class: Pathway map

[Heme biosynthesis, plants and bacteria, glutamate => heme (module M00121, complete in this genome)]
1) L-Glutamate <=> L-Glutamyl-tRNA(Glu). tRNA(Glu) + L-Glutamate + ATP <=> L-Glutamyl-tRNA(Glu) + Diphosphate + AMP (R05578, EC 6.1.1.17). Catalysed by glutamyl-tRNA synthetase: gltX (QNM34_05740).
2) L-Glutamyl-tRNA(Glu) <=> (S)-4-Amino-5-oxopentanoate. L-Glutamyl-tRNA(Glu) + NADPH + H+ <=> (S)-4-Amino-5-oxopentanoate + tRNA(Glu) + NADP+ (R04109, EC 1.2.1.70). Catalysed by glutamyl-tRNA reductase: hemA (QNM34_11740).
3) (S)-4-Amino-5-oxopentanoate <=> 5-Aminolevulinate. 5-Aminolevulinate <=> (S)-4-Amino-5-oxopentanoate (R02272, EC 5.4.3.8). Catalysed by glutamate-1-semialdehyde 2,1-aminomutase: hemL (QNM34_18590).
4) 5-Aminolevulinate <=> Porphobilinogen. 2 5-Aminolevulinate <=> Porphobilinogen + 2 H2O (R00036, EC 4.2.1.24). Catalysed by porphobilinogen synthase: hemB (QNM34_13880).
5) Porphobilinogen <=> Hydroxymethylbilane. 4 Porphobilinogen + H2O <=> Hydroxymethylbilane + 4 Ammonia (R00084, EC 2.5.1.61). Catalysed by hydroxymethylbilane synthase: hemC (QNM34_21545).
6) Hydroxymethylbilane <=> Uroporphyrinogen III. Hydroxymethylbilane <=> Uroporphyrinogen III + H2O (R03165, EC 4.2.1.75). Catalysed by uroporphyrinogen-III synthase: hemD (QNM34_21550).
7) Uroporphyrinogen III <=> Coproporphyrinogen III. Uroporphyrinogen III <=> Coproporphyrinogen III + 4 CO2 (R03197, EC 4.1.1.37). Catalysed by uroporphyrinogen decarboxylase: hemE (QNM34_20925).
8) Coproporphyrinogen III <=> Protoporphyrinogen IX. Coproporphyrinogen III + Oxygen <=> Protoporphyrinogen IX + 2 CO2 + 2 H2O (R03220, EC 1.3.3.3). Catalysed by coproporphyrinogen III oxidase: hemF (QNM34_05550). Alternatively: Coproporphyrinogen III + 2 S-Adenosyl-L-methionine <=> Protoporphyrinogen IX + 2 CO2 + 2 L-Methionine + 2 5'-Deoxyadenosine (R06895, EC 1.3.98.3). Catalysed by oxygen-independent coproporphyrinogen III oxidase: hemN (QNM34_22305).
9) Protoporphyrinogen IX => Protoporphyrin. Protoporphyrinogen IX + 3 Quinone <=> Protoporphyrin + 3 Hydroquinone (R09489, EC 1.3.5.3). Catalysed by menaquinone-dependent protoporphyrinogen oxidase: hemG (QNM34_21085). Alternatively: Protoporphyrinogen IX + 3 Acceptor <=> Protoporphyrin + 3 Reduced acceptor (R12605, EC 1.3.99.-). Catalysed by protoporphyrinogen IX oxidase: QNM34_12010.
10) Protoporphyrin <=> Heme. Protoporphyrin + Fe2+ <=> Heme + 2 H+ (R00310, EC 4.98.1.1). Catalysed by protoporphyrin/coproporphyrin ferrochelatase: hemH (QNM34_17040).

[Valine/isoleucine biosynthesis, pyruvate => valine / 2-oxobutanoate => isoleucine (module M00019, complete in this genome)]
1) Pyruvate <=> (S)-2-Acetolactate. (S)-2-Acetolactate + CO2 <=> 2 Pyruvate (R00226, EC 2.2.1.6). Catalysed by acetolactate synthase I/II/III large subunit: ilvI (QNM34_19020), alsS (QNM34_19635), ilvG (QNM34_21700); acetolactate synthase I/III small subunit: ilvN (QNM34_19015); acetolactate synthase II small subunit: ilvM (QNM34_21695).
2) (S)-2-Acetolactate <=> 3-Hydroxy-3-methyl-2-oxobutanoic acid (R05071, EC 1.1.1.86). Catalysed by ketol-acid reductoisomerase: ilvC (QNM34_21670).
3) 3-Hydroxy-3-methyl-2-oxobutanoic acid <=> (R)-2,3-Dihydroxy-3-methylbutanoate. (R)-2,3-Dihydroxy-3-methylbutanoate + NADP+ <=> 3-Hydroxy-3-methyl-2-oxobutanoic acid + NADPH + H+ (R04440, EC 1.1.1.86). Catalysed by ketol-acid reductoisomerase: ilvC.
- Alternative to steps 2-3: (S)-2-Acetolactate => (R)-2,3-Dihydroxy-3-methylbutanoate. (R)-2,3-Dihydroxy-3-methylbutanoate + NADP+ <=> (S)-2-Acetolactate + NADPH + H+ (R04439, EC 1.1.1.86). Catalysed by ketol-acid reductoisomerase: ilvC.
4) (R)-2,3-Dihydroxy-3-methylbutanoate <=> 3-Methyl-2-oxobutanoic acid. (R)-2,3-Dihydroxy-3-methylbutanoate <=> 3-Methyl-2-oxobutanoic acid + H2O (R04441, EC 4.2.1.9). Catalysed by dihydroxy-acid dehydratase: ilvD (QNM34_21685).
5) 3-Methyl-2-oxobutanoic acid <=> L-Valine. L-Valine + 2-Oxoglutarate <=> 3-Methyl-2-oxobutanoic acid + L-Glutamate (R01214, EC 2.6.1.42). Catalysed by branched-chain amino acid aminotransferase: QNM34_21690.
6) New starting compound: 2-Oxobutanoate <=> (S)-2-Aceto-2-hydroxybutanoate. Pyruvate + 2-Oxobutanoate <=> (S)-2-Aceto-2-hydroxybutanoate + CO2 (R08648, EC 2.2.1.6). Catalysed by acetolactate synthase I/II/III large subunit: ilvI, alsS, ilvG; acetolactate synthase I/III small subunit: ilvN; acetolactate synthase II small subunit: ilvM.
7) (S)-2-Aceto-2-hydroxybutanoate <=> (R)-3-Hydroxy-3-methyl-2-oxopentanoate (R05069, EC 1.1.1.86). Catalysed by ketol-acid reductoisomerase: ilvC.
8) (R)-3-Hydroxy-3-methyl-2-oxopentanoate <=> (R)-2,3-Dihydroxy-3-methylpentanoate. (R)-2,3-Dihydroxy-3-methylpentanoate + NADP+ <=> (R)-3-Hydroxy-3-methyl-2-oxopentanoate + NADPH + H+ (R05068, EC 1.1.1.86). Catalysed by ketol-acid reductoisomerase: ilvC.
9) (R)-2,3-Dihydroxy-3-methylpentanoate <=> (S)-3-Methyl-2-oxopentanoic acid. (R)-2,3-Dihydroxy-3-methylpentanoate <=> (S)-3-Methyl-2-oxopentanoic acid + H2O (R05070, EC 4.2.1.9). Catalysed by dihydroxy-acid dehydratase: ilvD.
10) (S)-3-Methyl-2-oxopentanoic acid <=> L-Isoleucine. L-Isoleucine + 2-Oxoglutarate <=> (S)-3-Methyl-2-oxopentanoic acid + L-Glutamate (R02199, EC 2.6.1.42). Catalysed by branched-chain amino acid aminotransferase: QNM34_21690.

[Histidine biosynthesis, PRPP => histidine (module M00026, complete in this genome)]
1) 5-Phospho-alpha-D-ribose 1-diphosphate <=> 1-(5-Phospho-D-ribosyl)-ATP. 1-(5-Phospho-D-ribosyl)-ATP + Diphosphate <=> ATP + 5-Phospho-alpha-D-ribose 1-diphosphate (R01071, EC 2.4.2.17). Catalysed by ATP phosphoribosyltransferase: hisG (QNM34_12775).
2) 1-(5-Phospho-D-ribosyl)-ATP <=> Phosphoribosyl-AMP. 1-(5-Phospho-D-ribosyl)-ATP + H2O <=> Phosphoribosyl-AMP + Diphosphate (R04035, EC 3.6.1.31). Catalysed by phosphoribosyl-AMP cyclohydrolase / phosphoribosyl-ATP pyrophosphohydrolase: hisIE (QNM34_12810).
3) Phosphoribosyl-AMP <=> 5-(5-Phospho-D-ribosylaminoformimino)-1-(5-phosphoribosyl)-imidazole-4-carboxamide. Phosphoribosyl-AMP + H2O <=> 5-(5-Phospho-D-ribosylaminoformimino)-1-(5-phosphoribosyl)-imidazole-4-carboxamide (R04037, EC 3.5.4.19). Catalysed by phosphoribosyl-AMP cyclohydrolase / phosphoribosyl-ATP pyrophosphohydrolase: hisIE.
4) 5-(5-Phospho-D-ribosylaminoformimino)-1-(5-phosphoribosyl)-imidazole-4-carboxamide <=> N-(5'-Phospho-D-1'-ribulosylformimino)-5-amino-1-(5''-phospho-D-ribosyl)-4-imidazolecarboxamide (R04640, EC 5.3.1.16). Catalysed by phosphoribosylformimino-5-aminoimidazole carboxamide ribotide isomerase: hisA (QNM34_12800).
5) N-(5'-Phospho-D-1'-ribulosylformimino)-5-amino-1-(5''-phospho-D-ribosyl)-4-imidazolecarboxamide <=> D-erythro-1-(Imidazol-4-yl)glycerol 3-phosphate. N-(5'-Phospho-D-1'-ribulosylformimino)-5-amino-1-(5''-phospho-D-ribosyl)-4-imidazolecarboxamide + L-Glutamine <=> D-erythro-1-(Imidazol-4-yl)glycerol 3-phosphate + 1-(5'-Phosphoribosyl)-5-amino-4-imidazolecarboxamide + L-Glutamate (R04558, EC 4.3.2.10). Catalysed by imidazole glycerol-phosphate synthase subunit HisF: hisF (QNM34_12805); imidazole glycerol-phosphate synthase subunit HisH: hisH (QNM34_12795).
6) D-erythro-1-(Imidazol-4-yl)glycerol 3-phosphate <=> 3-(Imidazol-4-yl)-2-oxopropyl phosphate. D-erythro-1-(Imidazol-4-yl)glycerol 3-phosphate <=> 3-(Imidazol-4-yl)-2-oxopropyl phosphate + H2O (R03457, EC 4.2.1.19). Catalysed by imidazoleglycerol-phosphate dehydratase / histidinol-phosphatase: hisB (QNM34_12790).
7) 3-(Imidazol-4-yl)-2-oxopropyl phosphate <=> L-Histidinol phosphate. L-Histidinol phosphate + 2-Oxoglutarate <=> 3-(Imidazol-4-yl)-2-oxopropyl phosphate + L-Glutamate (R03243, EC 2.6.1.9). Catalysed by histidinol-phosphate aminotransferase: hisC (QNM34_12785).
8) L-Histidinol phosphate <=> L-Histidinol. L-Histidinol phosphate + H2O <=> L-Histidinol + Orthophosphate (R03013, EC 3.1.3.15). Catalysed by imidazoleglycerol-phosphate dehydratase / histidinol-phosphatase: hisB; histidinol-phosphatase: QNM34_20805.
9) L-Histidinol <=> L-Histidinal. L-Histidinol + NAD+ <=> L-Histidinal + NADH + H+ (R03012, EC 1.1.1.23). Catalysed by histidinol dehydrogenase: hisD (QNM34_12780).
10) L-Histidinal <=> L-Histidine. L-Histidinal + H2O + NAD+ <=> L-Histidine + NADH + H+ (R01163, EC 1.1.1.23). Catalysed by histidinol dehydrogenase: hisD.

[Menaquinone biosynthesis, chorismate (+ polyprenyl-PP) => menaquinol (module M00116, complete in this genome)]
1) Chorismate <=> Isochorismate (R01717, EC 5.4.4.2). Catalysed by menaquinone-specific isochorismate synthase: menF (QNM34_06535).
2) Isochorismate <=> 2-Succinyl-5-enolpyruvyl-6-hydroxy-3-cyclohexene-1-carboxylate. Isochorismate + 2-Oxoglutarate <=> 2-Succinyl-5-enolpyruvyl-6-hydroxy-3-cyclohexene-1-carboxylate + CO2 (R08165, EC 2.2.1.9). Catalysed by 2-succinyl-5-enolpyruvyl-6-hydroxy-3-cyclohexene-1-carboxylate synthase: menD (QNM34_06540).
3) 2-Succinyl-5-enolpyruvyl-6-hydroxy-3-cyclohexene-1-carboxylate <=> (1R,6R)-6-Hydroxy-2-succinylcyclohexa-2,4-diene-1-carboxylate. 2-Succinyl-5-enolpyruvyl-6-hydroxy-3-cyclohexene-1-carboxylate <=> (1R,6R)-6-Hydroxy-2-succinylcyclohexa-2,4-diene-1-carboxylate + Pyruvate (R08166, EC 4.2.99.20). Catalysed by 2-succinyl-6-hydroxy-2,4-cyclohexadiene-1-carboxylate synthase: menH (QNM34_06545).
4) (1R,6R)-6-Hydroxy-2-succinylcyclohexa-2,4-diene-1-carboxylate <=> 2-Succinylbenzoate. 2-Succinylbenzoate + H2O <=> (1R,6R)-6-Hydroxy-2-succinylcyclohexa-2,4-diene-1-carboxylate (R04031, EC 4.2.1.113). Catalysed by o-succinylbenzoate synthase: menC (QNM34_06555).
5) 2-Succinylbenzoate <=> 2-Succinylbenzoyl-CoA. ATP + 2-Succinylbenzoate + CoA <=> AMP + Diphosphate + 2-Succinylbenzoyl-CoA (R04030, EC 6.2.1.26). Catalysed by o-succinylbenzoate---CoA ligase: menE (QNM34_06560).
6) 2-Succinylbenzoyl-CoA <=> 1,4-Dihydroxy-2-naphthoyl-CoA. 2-Succinylbenzoyl-CoA <=> 1,4-Dihydroxy-2-naphthoyl-CoA + H2O (R07263, EC 4.1.3.36). Catalysed by naphthoate synthase: menB (QNM34_06550).
7) 1,4-Dihydroxy-2-naphthoyl-CoA <=> 1,4-Dihydroxy-2-naphthoate. 1,4-Dihydroxy-2-naphthoyl-CoA + H2O <=> 1,4-Dihydroxy-2-naphthoate + CoA (R07262, EC 3.1.2.28). Catalysed by 1,4-dihydroxy-2-naphthoyl-CoA hydrolase: QNM34_14180.
8) 1,4-Dihydroxy-2-naphthoate + all-trans-Polyprenyl diphosphate <=> Demethylmenaquinol. all-trans-Polyprenyl diphosphate + 1,4-Dihydroxy-2-naphthoate <=> Demethylmenaquinol + Diphosphate + CO2 (R10757, EC 2.5.1.74). Catalysed by 1,4-dihydroxy-2-naphthoate polyprenyltransferase: QNM34_21935.
9) Demethylmenaquinol <=> Menaquinol. Demethylmenaquinol + S-Adenosyl-L-methionine <=> Menaquinol + S-Adenosyl-L-homocysteine (R09736, EC 2.1.1.163). Catalysed by demethylmenaquinone methyltransferase / 2-methoxy-6-polyprenyl-1,4-benzoquinol methylase: ubiE (QNM34_21165).

[Ubiquinone biosynthesis, prokaryotes, chorismate (+ polyprenyl-PP) => ubiquinol (module M00117, complete in this genome)]
1) Chorismate <=> 4-Hydroxybenzoate. 4-Hydroxybenzoate + Pyruvate <=> Chorismate (R01302, EC 4.1.3.40). Catalysed by chorismate lyase: ubiC (QNM34_20775).
2) 4-Hydroxybenzoate + all-trans-Polyprenyl diphosphate <=> 4-Hydroxy-3-polyprenylbenzoate. all-trans-Polyprenyl diphosphate + 4-Hydroxybenzoate <=> 4-Hydroxy-3-polyprenylbenzoate + Diphosphate (R05000, EC 2.5.1.39). Catalysed by 4-hydroxybenzoate polyprenyltransferase: ubiA (QNM34_20770).
3) 4-Hydroxy-3-polyprenylbenzoate <=> 2-Polyprenylphenol. 2-Polyprenylphenol + CO2 <=> 4-Hydroxy-3-polyprenylbenzoate (R04985, EC 4.1.1.98). Catalysed by 4-hydroxy-3-polyprenylbenzoate decarboxylase: ubiD (QNM34_21120); flavin prenyltransferase: QNM34_06335, QNM34_09780.
4) 2-Polyprenylphenol <=> 2-Polyprenyl-6-hydroxyphenol. 2-Polyprenylphenol + NADPH + H+ + Oxygen <=> 2-Polyprenyl-6-hydroxyphenol + NADP+ + H2O (R08768, EC 1.14.13.240). Catalysed by 2-polyprenylphenol 6-hydroxylase: ubiI (QNM34_17945).
5) 2-Polyprenyl-6-hydroxyphenol <=> 2-Polyprenyl-6-methoxyphenol. 2-Polyprenyl-6-hydroxyphenol + S-Adenosyl-L-methionine <=> 2-Polyprenyl-6-methoxyphenol + S-Adenosyl-L-homocysteine (R08769, EC 2.1.1.222). Catalysed by 2-polyprenyl-6-hydroxyphenyl methylase / 3-demethylubiquinone-9 3-methyltransferase: ubiG (QNM34_06600).
6) 2-Polyprenyl-6-methoxyphenol <=> 2-Methoxy-6-all-trans-polyprenyl-1,4-benzoquinol. 2-Polyprenyl-6-methoxyphenol + Oxygen <=> 2-Methoxy-6-all-trans-polyprenyl-1,4-benzoquinol + H2O (R12658, EC 1.14.13.-). Catalysed by 2-octaprenyl-6-methoxyphenol hydroxylase: ubiH (QNM34_17950).
7) 2-Methoxy-6-all-trans-polyprenyl-1,4-benzoquinol <=> 5-Methoxy-2-methyl-3-(all-trans-polyprenyl)benzene-1,4-diol. S-Adenosyl-L-methionine + 2-Methoxy-6-all-trans-polyprenyl-1,4-benzoquinol <=> S-Adenosyl-L-homocysteine + 5-Methoxy-2-methyl-3-(all-trans-polyprenyl)benzene-1,4-diol (R09737, EC 2.1.1.201). Catalysed by demethylmenaquinone methyltransferase / 2-methoxy-6-polyprenyl-1,4-benzoquinol methylase: ubiE.
8) 5-Methoxy-2-methyl-3-(all-trans-polyprenyl)benzene-1,4-diol <=> 3-Demethylubiquinol. 5-Methoxy-2-methyl-3-(all-trans-polyprenyl)benzene-1,4-diol + Reduced acceptor + Oxygen <=> 3-Demethylubiquinol + Acceptor + H2O (R12067, EC 1.14.99.60). Catalysed by 3-demethoxyubiquinol 3-hydroxylase: ubiF (QNM34_16450).
9) 3-Demethylubiquinol <=> Ubiquinol. S-Adenosyl-L-methionine + 3-Demethylubiquinol <=> S-Adenosyl-L-homocysteine + Ubiquinol (R12657, EC 2.1.1.64). Catalysed by 2-polyprenyl-6-hydroxyphenyl methylase / 3-demethylubiquinone-9 3-methyltransferase: ubiG.

[C5 isoprenoid biosynthesis, non-mevalonate pathway (module M00096, complete in this genome)]
1) D-Glyceraldehyde 3-phosphate + Pyruvate <=> 1-Deoxy-D-xylulose 5-phosphate. Pyruvate + D-Glyceraldehyde 3-phosphate <=> 1-Deoxy-D-xylulose 5-phosphate + CO2 (R05636, EC 2.2.1.7). Catalysed by 1-deoxy-D-xylulose-5-phosphate synthase: dxs (QNM34_17355).
2) 1-Deoxy-D-xylulose 5-phosphate <=> 2-C-Methyl-D-erythritol 4-phosphate. 2-C-Methyl-D-erythritol 4-phosphate + NADP+ <=> 1-Deoxy-D-xylulose 5-phosphate + NADPH + H+ (R05688, EC 1.1.1.267). Catalysed by 1-deoxy-D-xylulose-5-phosphate reductoisomerase: ispC (QNM34_04430).
3) 2-C-Methyl-D-erythritol 4-phosphate <=> 4-(Cytidine 5'-diphospho)-2-C-methyl-D-erythritol. 2-C-Methyl-D-erythritol 4-phosphate + CTP <=> 4-(Cytidine 5'-diphospho)-2-C-methyl-D-erythritol + Diphosphate (R05633, EC 2.7.7.60). Catalysed by 2-C-methyl-D-erythritol 4-phosphate cytidylyltransferase: ispD (QNM34_03065).
4) 4-(Cytidine 5'-diphospho)-2-C-methyl-D-erythritol <=> 2-Phospho-4-(cytidine 5'-diphospho)-2-C-methyl-D-erythritol. 4-(Cytidine 5'-diphospho)-2-C-methyl-D-erythritol + ATP <=> 2-Phospho-4-(cytidine 5'-diphospho)-2-C-methyl-D-erythritol + ADP (R05634, EC 2.7.1.148). Catalysed by 4-diphosphocytidyl-2-C-methyl-D-erythritol kinase: ispE (QNM34_11760).
5) 2-Phospho-4-(cytidine 5'-diphospho)-2-C-methyl-D-erythritol <=> 2-C-Methyl-D-erythritol 2,4-cyclodiphosphate. 2-Phospho-4-(cytidine 5'-diphospho)-2-C-methyl-D-erythritol <=> 2-C-Methyl-D-erythritol 2,4-cyclodiphosphate + CMP (R05637, EC 4.6.1.12). Catalysed by 2-C-methyl-D-erythritol 2,4-cyclodiphosphate synthase: ispF (QNM34_03070).
6) 2-C-Methyl-D-erythritol 2,4-cyclodiphosphate <=> 1-Hydroxy-2-methyl-2-butenyl 4-diphosphate. 2-C-Methyl-D-erythritol 2,4-cyclodiphosphate + 2 Reduced ferredoxin <=> 1-Hydroxy-2-methyl-2-butenyl 4-diphosphate + H2O + 2 Oxidized ferredoxin (R08689, EC 1.17.7.1). Catalysed by (E)-4-hydroxy-3-methylbut-2-enyl-diphosphate synthase: ispG (QNM34_05325), QNM34_12490. Alternatively: 1-Hydroxy-2-methyl-2-butenyl 4-diphosphate + H2O + Oxidized flavodoxin <=> 2-C-Methyl-D-erythritol 2,4-cyclodiphosphate + Reduced flavodoxin (R10859, EC 1.17.7.3). Catalysed by (E)-4-hydroxy-3-methylbut-2-enyl-diphosphate synthase: ispG, QNM34_12490.
7) 1-Hydroxy-2-methyl-2-butenyl 4-diphosphate <=> Isopentenyl diphosphate. 1-Hydroxy-2-methyl-2-butenyl 4-diphosphate + 2 Reduced ferredoxin + 2 H+ <=> Isopentenyl diphosphate + 2 Oxidized ferredoxin + H2O (R05884, EC 1.17.7.4). Catalysed by 4-hydroxy-3-methylbut-2-en-1-yl diphosphate reductase: ispH (QNM34_19250).
8) Isopentenyl diphosphate <=> Dimethylallyl diphosphate (R01123, EC 5.3.3.2). Catalysed by isopentenyl-diphosphate Delta-isomerase: idi (QNM34_09770).

[Siroheme biosynthesis, glutamyl-tRNA => siroheme (module M00846, complete in this genome)]
1) L-Glutamyl-tRNA(Glu) <=> (S)-4-Amino-5-oxopentanoate. Reaction R04109 (hemA), as in step 2 of module M00121.
2) (S)-4-Amino-5-oxopentanoate <=> 5-Aminolevulinate. Reaction R02272 (hemL), as in step 3 of module M00121.
3) 5-Aminolevulinate <=> Porphobilinogen. Reaction R00036 (hemB), as in step 4 of module M00121.
4) Porphobilinogen <=> Hydroxymethylbilane. Reaction R00084 (hemC), as in step 5 of module M00121.
5) Hydroxymethylbilane <=> Uroporphyrinogen III. Reaction R03165 (hemD), as in step 6 of module M00121.
6) Uroporphyrinogen III <=> Precorrin 2. 2 S-Adenosyl-L-methionine + Uroporphyrinogen III <=> 2 S-Adenosyl-L-homocysteine + Precorrin 2 (R03194, EC 2.1.1.107). Catalysed by uroporphyrin-III C-methyltransferase / precorrin-2 dehydrogenase / sirohydrochlorin ferrochelatase: cysG (QNM34_01275), cysG (QNM34_03035); uroporphyrin-III C-methyltransferase: hemX (QNM34_21555).
7) Precorrin 2 <=> Sirohydrochlorin. Precorrin 2 + NAD+ <=> Sirohydrochlorin + NADH + H+ (R03947, EC 1.3.1.76). Catalysed by uroporphyrin-III C-methyltransferase / precorrin-2 dehydrogenase / sirohydrochlorin ferrochelatase: cysG.
8) Sirohydrochlorin <=> Siroheme. Siroheme + 2 H+ <=> Fe2+ + Sirohydrochlorin (R02864, EC 4.99.1.4). Catalysed by uroporphyrin-III C-methyltransferase / precorrin-2 dehydrogenase / sirohydrochlorin ferrochelatase: cysG.

[Ubiquinone biosynthesis, O2-independent, prokaryotes, chorismate (+ polyprenyl-PP) => ubiquinol (module M00989, complete in this genome)]
1) Chorismate <=> 4-Hydroxybenzoate. Reaction R01302 (ubiC), as in step 1 of module M00117.
2) 4-Hydroxybenzoate + all-trans-Polyprenyl diphosphate <=> 4-Hydroxy-3-polyprenylbenzoate. Reaction R05000 (ubiA), as in step 2 of module M00117.
3) 4-Hydroxy-3-polyprenylbenzoate <=> 2-Polyprenylphenol. Reaction R04985 (ubiD, QNM34_06335, QNM34_09780), as in step 3 of module M00117.
4) 2-Polyprenylphenol <=> 2-Polyprenyl-6-hydroxyphenol. 2-Polyprenylphenol + Prephenate + Acceptor <=> 2-Polyprenyl-6-hydroxyphenol + Phenylpyruvate + CO2 + Reduced acceptor (R13439, EC 1.97.1.15). Catalysed by 2-(all-trans-polyprenyl)phenol 6-hydroxylase (prephenate) UbiU: QNM34_02370; 2-(all-trans-polyprenyl)phenol 6-hydroxylase (prephenate) UbiV: QNM34_02365.
5) 2-Polyprenyl-6-hydroxyphenol <=> 2-Polyprenyl-6-methoxyphenol. Reaction R08769 (ubiG), as in step 5 of module M00117.
6) 2-Polyprenyl-6-methoxyphenol <=> 2-Methoxy-6-all-trans-polyprenyl-1,4-benzoquinol. 2-Polyprenyl-6-methoxyphenol + Prephenate + Acceptor <=> 2-Methoxy-6-all-trans-polyprenyl-1,4-benzoquinol + Phenylpyruvate + CO2 + Reduced acceptor (R13440, EC 1.97.1.15). Catalysed by 2-(all-trans-polyprenyl)phenol 6-hydroxylase (prephenate) UbiU: QNM34_02370; 2-(all-trans-polyprenyl)phenol 6-hydroxylase (prephenate) UbiV: QNM34_02365.
7) 2-Methoxy-6-all-trans-polyprenyl-1,4-benzoquinol <=> 5-Methoxy-2-methyl-3-(all-trans-polyprenyl)benzene-1,4-diol. Reaction R09737 (ubiE), as in step 7 of module M00117.
8) 5-Methoxy-2-methyl-3-(all-trans-polyprenyl)benzene-1,4-diol <=> 3-Demethylubiquinol. 5-Methoxy-2-methyl-3-(all-trans-polyprenyl)benzene-1,4-diol + Prephenate + Acceptor <=> 3-Demethylubiquinol + Phenylpyruvate + CO2 + Reduced acceptor (R13441, EC 1.97.1.15). Catalysed by 2-(all-trans-polyprenyl)phenol 6-hydroxylase (prephenate) UbiU: QNM34_02370; 2-(all-trans-polyprenyl)phenol 6-hydroxylase (prephenate) UbiV: QNM34_02365.
9) 3-Demethylubiquinol <=> Ubiquinol. Reaction R12657 (ubiG), as in step 9 of module M00117.

[Shikimate pathway, phosphoenolpyruvate + erythrose-4P => chorismate (module M00022, complete in this genome)]
1) Phosphoenolpyruvate + D-Erythrose 4-phosphate <=> 2-Dehydro-3-deoxy-D-arabino-heptonate 7-phosphate. Phosphoenolpyruvate + D-Erythrose 4-phosphate + H2O <=> 2-Dehydro-3-deoxy-D-arabino-heptonate 7-phosphate + Orthophosphate (R01826, EC 2.5.1.54). Catalysed by 3-deoxy-7-phosphoheptulonate synthase: QNM34_03660, QNM34_14210, aroG (QNM34_16100).
2) 2-Dehydro-3-deoxy-D-arabino-heptonate 7-phosphate <=> 3-Dehydroquinate. 2-Dehydro-3-deoxy-D-arabino-heptonate 7-phosphate <=> 3-Dehydroquinate + Orthophosphate (R03083, EC 4.2.3.4). Catalysed by 3-dehydroquinate synthase: aroB (QNM34_01235).
3) 3-Dehydroquinate <=> 3-Dehydroshikimate. 3-Dehydroquinate <=> 3-Dehydroshikimate + H2O (R03084, EC 4.2.1.10). Catalysed by 3-dehydroquinate dehydratase II: aroQ (QNM34_13275), aroQ (QNM34_20420).
4) 3-Dehydroshikimate <=> Shikimate. Shikimate + NADP+ <=> 3-Dehydroshikimate + NADPH + H+ (R02413, EC 1.1.1.25). Catalysed by shikimate dehydrogenase: aroE (QNM34_01740), QNM34_18530.
5) Shikimate <=> Shikimate 3-phosphate. ATP + Shikimate <=> ADP + Shikimate 3-phosphate (R02412, EC 2.7.1.71). Catalysed by shikimate kinase: aroK (QNM34_01230), aroL (QNM34_17525).
6) Shikimate 3-phosphate <=> 5-O-(1-Carboxyvinyl)-3-phosphoshikimate. Phosphoenolpyruvate + Shikimate 3-phosphate <=> Orthophosphate + 5-O-(1-Carboxyvinyl)-3-phosphoshikimate (R03460, EC 2.5.1.19). Catalysed by 3-phosphoshikimate 1-carboxyvinyltransferase: aroA (QNM34_07520).
7) 5-O-(1-Carboxyvinyl)-3-phosphoshikimate <=> Chorismate. 5-O-(1-Carboxyvinyl)-3-phosphoshikimate <=> Chorismate + Orthophosphate (R01714, EC 4.2.3.5). Catalysed by chorismate synthase: aroC (QNM34_06215).

[Glyoxylate cycle (module M00012, complete in this genome)]
1) Acetyl-CoA + Oxaloacetate <=> Citrate. Citrate + CoA <=> Acetyl-CoA + H2O + Oxaloacetate (R00351, EC 2.3.3.1). Catalysed by citrate synthase: QNM34_16245.
2) Citrate <=> cis-Aconitate. Citrate <=> cis-Aconitate + H2O (R01325, EC 4.2.1.3). Catalysed by aconitate hydratase 2 / 2-methylisocitrate dehydratase: acnB (QNM34_18780).
3) cis-Aconitate <=> Isocitrate. Isocitrate <=> cis-Aconitate + H2O (R01900, EC 4.2.1.3). Catalysed by aconitate hydratase 2 / 2-methylisocitrate dehydratase: acnB.
4) Isocitrate <=> Glyoxylate. Isocitrate <=> Succinate + Glyoxylate (R00479, EC 4.1.3.1). Catalysed by isocitrate/methylisocitrate lyase: aceA (QNM34_20855).
5) Acetyl-CoA + Glyoxylate <=> (S)-Malate. (S)-Malate + CoA <=> Acetyl-CoA + H2O + Glyoxylate (R00472, EC 2.3.3.9). Catalysed by malate synthase: aceB (QNM34_20860).
6) (S)-Malate <=> Oxaloacetate. (S)-Malate + NAD+ <=> Oxaloacetate + NADH + H+ (R00342, EC 1.1.1.37). Catalysed by malate dehydrogenase: mdh (QNM34_02195).

[Threonine biosynthesis, aspartate => homoserine => threonine (module M00018, complete in this genome)]
1) L-Aspartate <=> 4-Phospho-L-aspartate. ATP + L-Aspartate <=> ADP + 4-Phospho-L-aspartate (R00480, EC 2.7.2.4). Catalysed by aspartate kinase: lysC (QNM34_20790); bifunctional aspartokinase / homoserine dehydrogenase 1: thrA (QNM34_19340); bifunctional aspartokinase / homoserine dehydrogenase 2: QNM34_21890.
2) 4-Phospho-L-aspartate <=> L-Aspartate 4-semialdehyde. L-Aspartate 4-semialdehyde + Orthophosphate + NADP+ <=> 4-Phospho-L-aspartate + NADPH + H+ (R02291, EC 1.2.1.11). Catalysed by aspartate-semialdehyde dehydrogenase: asd (QNM34_00920), asd (QNM34_10575).
3) L-Aspartate 4-semialdehyde <=> L-Homoserine. L-Homoserine + NAD+ <=> L-Aspartate 4-semialdehyde + NADH + H+ (R01773, EC 1.1.1.3). Catalysed by bifunctional aspartokinase / homoserine dehydrogenase 1: thrA; bifunctional aspartokinase / homoserine dehydrogenase 2: QNM34_21890. Alternatively: L-Homoserine + NADP+ <=> L-Aspartate 4-semialdehyde + NADPH + H+ (R01775, EC 1.1.1.3). Catalysed by bifunctional aspartokinase / homoserine dehydrogenase 1: thrA; bifunctional aspartokinase / homoserine dehydrogenase 2: QNM34_21890.
4) L-Homoserine <=> O-Phospho-L-homoserine. ATP + L-Homoserine <=> ADP + O-Phospho-L-homoserine (R01771, EC 2.7.1.39). Catalysed by homoserine kinase: thrB (QNM34_19335).
5) O-Phospho-L-homoserine <=> L-Threonine. O-Phospho-L-homoserine + H2O <=> L-Threonine + Orthophosphate (R01466, EC 4.2.3.1). Catalysed by threonine synthase: thrC (QNM34_19330).

[Trehalose biosynthesis, D-glucose-1P => trehalose (module M00565, complete in this genome)]
1) D-Glucose 1-phosphate <=> ADP-glucose. ATP + D-Glucose 1-phosphate <=> Diphosphate + ADP-glucose (R00948, EC 2.7.7.27). Catalysed by glucose-1-phosphate adenylyltransferase: glgC (QNM34_00935).
2) ADP-glucose <=> Amylose. ADP-glucose + Amylose <=> ADP + Amylose (R02421, EC 2.4.1.21). Catalysed by starch synthase: glgA (QNM34_00940).
3) Amylose <=> Starch (R02110, EC 2.4.1.18). Catalysed by 1,4-alpha-glucan branching enzyme: glgB (QNM34_00925).
4) Starch <=> Maltodextrin. Starch + n H2O <=> (n+1) Maltodextrin (R11261, EC 3.2.1.68). Catalysed by isoamylase: glgX (QNM34_11585).
5) Maltodextrin <=> 1-alpha-D-[(1->4)-alpha-D-Glucosyl](n-1)-alpha-D-glucopyranoside (R01824, EC 5.4.99.15). Catalysed by (1->4)-alpha-D-glucan 1-alpha-D-glucosylmutase: treY (QNM34_08310).
6) 1-alpha-D-[(1->4)-alpha-D-Glucosyl](n-1)-alpha-D-glucopyranoside <=> alpha,alpha-Trehalose. 1-alpha-D-[(1->4)-alpha-D-Glucosyl](n-1)-alpha-D-glucopyranoside + H2O <=> alpha,alpha-Trehalose + Maltodextrin (R11256, EC 3.2.1.141). Catalysed by maltooligosyltrehalose trehalohydrolase: treZ (QNM34_08305).

[Pantothenate biosynthesis, valine/L-aspartate => pantothenate (module M00119, complete in this genome)]
1) L-Valine <=> 3-Methyl-2-oxobutanoic acid. Reaction R01214 (QNM34_21690), as in step 5 of module M00019.
2) 3-Methyl-2-oxobutanoic acid <=> 2-Dehydropantoate. 5,10-Methylenetetrahydrofolate + 3-Methyl-2-oxobutanoic acid + H2O <=> Tetrahydrofolate + 2-Dehydropantoate (R01226, EC 2.1.2.11). Catalysed by 3-methyl-2-oxobutanoate hydroxymethyltransferase: panB (QNM34_18670).
3) 2-Dehydropantoate <=> (R)-Pantoate. (R)-Pantoate + NADP+ <=> 2-Dehydropantoate + NADPH + H+ (R02472, EC 1.1.1.169). Catalysed by 2-dehydropantoate 2-reductase: panE (QNM34_08875), QNM34_13555, panE (QNM34_17330).
4) New starting compound: L-Aspartate <=> beta-Alanine. L-Aspartate <=> beta-Alanine + CO2 (R00489, EC 4.1.1.11). Catalysed by aspartate 1-decarboxylase: panD (QNM34_18680).
5) (R)-Pantoate + beta-Alanine <=> Pantothenate. ATP + (R)-Pantoate + beta-Alanine <=> AMP + Diphosphate + Pantothenate (R02473, EC 6.3.2.1). Catalysed by pantoate--beta-alanine ligase: panC (QNM34_18675).

[Leucine biosynthesis, 2-oxoisovalerate => 2-oxoisocaproate (module M00432, complete in this genome)]
1) 3-Methyl-2-oxobutanoic acid + Acetyl-CoA <=> alpha-Isopropylmalate. alpha-Isopropylmalate + CoA <=> Acetyl-CoA + 3-Methyl-2-oxobutanoic acid + H2O (R01213, EC 2.3.3.13). Catalysed by 2-isopropylmalate synthase: leuA (QNM34_15445), leuA (QNM34_19035).
2) alpha-Isopropylmalate <=> (2R,3S)-3-Isopropylmalate. alpha-Isopropylmalate <=> 2-Isopropylmaleate + H2O (R03968, EC 4.2.1.33). Catalysed by 3-isopropylmalate/(R)-2-methylmalate dehydratase large subunit: leuC (QNM34_07125), leuC (QNM34_19045); 3-isopropylmalate/(R)-2-methylmalate dehydratase small subunit: leuD (QNM34_07120), leuD (QNM34_19050). Then: (2R,3S)-3-Isopropylmalate <=> 2-Isopropylmaleate + H2O (R04001, EC 4.2.1.33). Catalysed by 3-isopropylmalate/(R)-2-methylmalate dehydratase large subunit: leuC; 3-isopropylmalate/(R)-2-methylmalate dehydratase small subunit: leuD.
3) (2R,3S)-3-Isopropylmalate => 4-Methyl-2-oxopentanoate. (2R,3S)-3-Isopropylmalate + NAD+ <=> (2S)-2-Isopropyl-3-oxosuccinate + NADH + H+ (R04426, EC 1.1.1.85). Catalysed by 3-isopropylmalate dehydrogenase: leuB (QNM34_19040). Then: 4-Methyl-2-oxopentanoate + CO2 <=> (2S)-2-Isopropyl-3-oxosuccinate (R01652). Non-enzymatic.

[Phenylalanine biosynthesis, chorismate => phenylpyruvate => phenylalanine (module M00024, complete in this genome)]
1) Chorismate <=> Prephenate (R01715, EC 5.4.99.5). Catalysed by chorismate mutase / prephenate dehydratase: pheA (QNM34_03670); chorismate mutase / prephenate dehydrogenase: tyrA (QNM34_03665).
2) Prephenate <=> Phenylpyruvate. Prephenate <=> Phenylpyruvate + H2O + CO2 (R01373, EC 4.2.1.51, 4.2.1.91). Catalysed by cyclohexadienyl dehydratase: QNM34_20710; chorismate mutase / prephenate dehydratase: pheA.
